AGORA2 Streptococcus agalactiae GB00115: Cholesterol metabolism
Organism: Streptococcus agalactiae GB00115
4 reactions and 3 genes.

1. Dimethylallyltranstransferase, EC 2.5.1.1
   Dimethylallyl diphosphate + Isopentenyl diphosphate => Geranyl diphosphate + Diphosphate  (cytosol)
   Genes: unknown gene and SAG0312_RS116025 and unknown genes

2. Geranyltranstransferase, EC 2.5.1.10
   Geranyl diphosphate + Isopentenyl diphosphate => Farnesyl diphosphate + Diphosphate  (cytosol)
   Genes: unknown genes and SAG0312_RS116025) or SAG0312_RS116025

3. Farnesyltranstransferase, EC 2.5.1.29
   Farnesyl diphosphate + Isopentenyl diphosphate => 2-trans,6-trans,10-trans-geranylgeranyl diphosphate(3-) + Diphosphate  (cytosol)
   Genes: SAG0312_RS114920

4. Farnesyltranstransferase (Trans, Trans, Cis-Geranylgeranyl Diphosphate-Generating), EC 2.5.1.-
   Farnesyl diphosphate + Isopentenyl diphosphate => Diphosphate + trans,trans,cis-Geranylgeranyl diphosphate  (cytosol)
   Genes: SAG0312_RS111670

Genes: SAG0312_RS116025, SAG0312_RS114920, SAG0312_RS111670